Dialister_succinatiphilus (ChildrenGutMicrobialGEMs): Terpenoid backbone biosynthesis
Organism: Dialister succinatiphilus
12 reactions.

- H+ + NADPH + 1-Hydroxy-2-methyl-2-butenyl 4-diphosphate => Isopentenyldiphosphate + H2O + NADP in the cyrosol. isopentenyl-diphosphate:NAD(P)+ oxidoreductase (EC 1.17.1.2), no gene assigned.
- Isopentenyldiphosphate + Farnesyldiphosphate => PPi + Geranylgeranyl diphosphate in the cyrosol. trans,trans-Farnesyl-diphosphate:isopentenyl-diphosphate (EC 2.5.1.29), no gene assigned.
- 7 Isopentenyldiphosphate + trans,trans,cis-Geranylgeranyl diphosphate => 7 PPi + Bactoprenyl diphosphate in the cyrosol. di-trans,poly-cis-Decaprenyl-diphosphate:isopentenyl-diphosphate (EC 2.5.1.31), no gene assigned.
- Isopentenyldiphosphate + Geranyldiphosphate => PPi + Farnesyldiphosphate in the cyrosol. Geranyl-diphosphate:isopentenyl-diphosphate geranyltrans-transferase (EC 2.5.1.1), no gene assigned.
- Isopentenyldiphosphate + DMAPP => PPi + Geranyldiphosphate in the cyrosol. Dimethylallyl-diphosphate:isopentenyl-diphosphate (EC 2.5.1.1), no gene assigned.
- H+ + NADPH + 1-Hydroxy-2-methyl-2-butenyl 4-diphosphate => H2O + NADP + DMAPP in the cyrosol. dimethyallyl diphosphate:NADP+ oxidoreductase (EC 1.17.1.2), no gene assigned.
- NADP + 2-C-methyl-D-erythritol4-phosphate <=> H+ + NADPH + 1-deoxy-D-xylulose5-phosphate in the cyrosol. 1-Deoxy-D-xylulose-5-phosphate isomeroreductase (EC 1.1.1.267), no gene assigned.
- H+ + NADH + 1-Hydroxy-2-methyl-2-butenyl 4-diphosphate => Isopentenyldiphosphate + NAD + H2O in the cyrosol. 1-hydroxy-2-methyl-2-(E)-butenyl 4-diphosphate reductase (ipdp) (EC 1.17.1.2), no gene assigned.
- H+ + NADH + 1-Hydroxy-2-methyl-2-butenyl 4-diphosphate => NAD + H2O + DMAPP in the cyrosol. 1-hydroxy-2-methyl-2-(E)-butenyl 4-diphosphate reductase (dmpp) (EC 1.17.1.2), no gene assigned.
- CTP + 2-C-methyl-D-erythritol4-phosphate <=> PPi + 4--cytidine5-diphospho-2-C-methyl-D-erythritol in the cyrosol. CTP: 2-C-Methyl-D-erythritol 4-phosphate cytidylyltransferase (EC 2.7.7.60), no gene assigned.
- ATP + 4--cytidine5-diphospho-2-C-methyl-D-erythritol <=> ADP + 2-phospho-4--cytidine5-diphospho-2-C-methyl-D-erythritol in the cyrosol. ATP: 4-(Cytidine 5'-diphospho)-2-C-methyl-D-erythritol (EC 2.7.1.148), no gene assigned.
- 2-phospho-4--cytidine5-diphospho-2-C-methyl-D-erythritol <=> 2-C-methyl-D-erythritol2-4-cyclodiphosphate + CMP in the cyrosol. 2-Phospho-4-(cytidine 5'-diphospho)-2-C-methyl-D-erythritol (EC 4.6.1.12), no gene assigned.